AGORA 1.03 Prevotella timonensis 4401737 = DSM 22865 = JCM 15640: Purine synthesis
Organism: Prevotella timonensis 4401737 = DSM 22865 = JCM 15640
11 reactions and 9 genes.

1. adenylsuccinate lyase, EC 4.3.2.2
   N6-(1,2-Dicarboxyethyl)-AMP <-> AMP + Fumarate  (cytosol)
   Genes: g.207241.CDS.142 or g.207241.CDS.142

2. adenylosuccinate lyase, EC 4.3.2.2
   (S)-2-[5-Amino-1-(5-phospho-D-ribosyl)imidazole-4-carboxamido]succinate <-> 5-Amino-1-(5-Phospho-D-ribosyl)imidazole-4-carboxamide + Fumarate  (cytosol)
   Genes: g.207241.CDS.142 or g.207241.CDS.142

3. Phosphoribosylaminoimidazolecarboxamide Formyltransferase, EC 2.1.2.3
   10-Formyltetrahydrofolate + 5-Amino-1-(5-Phospho-D-ribosyl)imidazole-4-carboxamide <-> 5-Formamido-1-(5-phospho-D-ribosyl)imidazole-4-carboxamide + 5,6,7,8-Tetrahydrofolate  (cytosol)
   Genes: g.207241.CDS.1391 and g.207241.CDS.1391

4. IMP Cyclohydrolase, EC 2.1.2.3, 3.5.4.10
   Water + IMP <-> 5-Formamido-1-(5-phospho-D-ribosyl)imidazole-4-carboxamide  (cytosol)
   Genes: g.207241.CDS.1391 and g.207241.CDS.1391

5. Glutamine Phosphoribosyldiphosphate Amidotransferase, EC 2.4.2.14
   L-glutamine + Water + 5-Phospho-alpha-D-ribose 1-diphosphate -> L-glutamate(1-) + Diphosphate + 5-Phospho-beta-D-ribosylamine  (cytosol)
   Genes: g.207241.CDS.301

6. phosphoribosylglycinamide synthetase
   ATP + Glycine + 5-Phospho-beta-D-ribosylamine -> ADP + N1-(5-Phospho-D-ribosyl)glycinamide + proton + hydrogenphosphate  (cytosol)
   Genes: g.207241.CDS.827

7. phosphoribosylglycinamide formyltransferase, irreversible
   10-Formyltetrahydrofolate + N1-(5-Phospho-D-ribosyl)glycinamide -> N2-Formyl-N1-(5-phospho-D-ribosyl)glycinamide + proton + 5,6,7,8-Tetrahydrofolate  (cytosol)
   Genes: g.207241.CDS.441 or g.207241.CDS.441

8. Phosphoribosylformylglycinamidine Synthase, EC 6.3.5.3
   ATP + N2-Formyl-N1-(5-phospho-D-ribosyl)glycinamide + L-glutamine + Water -> ADP + 2-(Formamido)-N1-(5-phospho-D-ribosyl)acetamidine + L-glutamate(1-) + proton + hydrogenphosphate  (cytosol)
   Genes: g.207241.CDS.1481 and g.207241.CDS.1481 and unknown gene

9. phosphoribosylaminoimidazole synthase, EC 6.3.3.1
   ATP + 2-(Formamido)-N1-(5-phospho-D-ribosyl)acetamidine -> ADP + 5-amino-1-(5-phospho-D-ribosyl)imidazole + 2 proton + hydrogenphosphate  (cytosol)
   Genes: g.207241.CDS.608 or g.207241.CDS.608

10. Phosphoribosylaminoimidazole carboxylase
   5-amino-1-(5-phospho-D-ribosyl)imidazole + ATP + Bicarbonate -> 5-amino-1-(5-phospho-D-ribosyl)imidazole-4-carboxylate + ADP + proton + hydrogenphosphate  (cytosol)
   Genes: g.207241.CDS.1419 and unknown gene

11. phosphoribosylaminoimidazolesuccinocarboxamide synthase, EC 6.3.2.6
   5-amino-1-(5-phospho-D-ribosyl)imidazole-4-carboxylate + L-aspartate(1-) + ATP -> (S)-2-[5-Amino-1-(5-phospho-D-ribosyl)imidazole-4-carboxamido]succinate + ADP + proton + hydrogenphosphate  (cytosol)
   Genes: g.207241.CDS.623 or g.207241.CDS.608